One subsystem of Pantoea_sp_A4 (RamanLab/Metabolic-Modelling-of-the-ISS-Microbiome), a genome-scale metabolic model of Pantoea sp. A4: 8 reactions.
The model file names no subsystems; reactions are grouped by the subsystem or pathway that their identifiers have in BiGG, VMH, KEGG or MetaCyc, so a group may be only a fragment of its pathway.

- 5-Hydroxy-2-oxo-4-ureido-2,5-dihydro-1H-imidazole-5-carboxylate => CO2 + (R)-Allantoin in the cytosol. rxn04457, no gene assigned. KEGG R06605; MetaNetX MNXR110387.
- H2O + 2 H+ + Ureidoglycolate => CO2 + Glyoxalate + 2 NH3 in the cytosol. (S)-ureidoglycolate amidohydrolase (decarboxylating) (EC 3.5.3.19, 3.5.1.116), no gene assigned. Rhea 19810, 19812; KEGG R00469; MetaNetX MNXR141836, MNXR105091.
- Triphosphate + Deoxyguanosine => H2O + dGTP in the cytosol. dGTP triphosphohydrolase (EC 3.1.5.1), no gene assigned. Rhea 15194, 15196; KEGG R01856; MetaNetX MNXR102057.
- GMP + PPi + 3 H+ + AMP => NH3 + XMP + ATP in the cytosol. Xanthosine-5'-phosphate:ammonia ligase (AMP-forming) (EC 6.3.5.2, 6.3.4.1), no gene assigned. Rhea 18304, 18302; KEGG R01230; MetaNetX MNXR138485, MNXR100383.
- XMP + PPi + H+ => XAN + PRPP in the cytosol. XMP:pyrophosphate phosphoribosyltransferase (EC 2.4.2.22, 2.4.2.8), no gene assigned. Rhea 10802, 10803; KEGG R02142; MetaNetX MNXR138922, MNXR105243.
- XAN + O2 + H2O => Urate + H2O2 in the cytosol. Xanthine:oxygen oxidoreductase (EC 1.17.3.2), no gene assigned. Rhea 21133, 21135; KEGG R02107; MetaNetX MNXR105228.
- H2O + O2 + Urate => 5-Hydroxyisourate + H2O2 in the cytosol. Urate:oxygen oxidoreductase (EC 1.7.3.3), no gene assigned. Rhea 21371; KEGG R02106; MetaNetX MNXR105144.
- 2 H+ + Urea + H2O => 2 NH3 + CO2 in the cytosol. Urea amidohydrolase (EC 3.5.1.5), no gene assigned. Rhea 20560; KEGG R00131; MetaNetX MNXR105153.

Subsystem: Purine metabolism